One subsystem of Model Exported from COBRA Toolbox (hongzhonglu/yeast_GEM_multi_omics_analysis), a genome-scale metabolic model of Saccharomyces cerevisiae S288C: 7 reactions and 10 genes.

1. 2-aminoadipate transaminase
   2-oxoadipic acid + L-glutamate <-> 2-oxoglutarate + L-2-aminoadipate  (cytoplasm)
   Genes: YER152C or ARO8 or BNA3

2. L-aminoadipate-semialdehyde dehydrogenase (NADPH)
   ATP + H+ + L-2-aminoadipate + NADPH -> AMP + diphosphate + L-allysine + NADP(+)  (cytoplasm)
   Genes: LYS2 and LYS5

3. saccharopine dehydrogenase (NADP, L-glutamate forming)
   H+ + L-allysine + L-glutamate + NADPH -> H2O + L-saccharopine + NADP(+)  (cytoplasm)
   Genes: LYS9

4. saccharopine dehydrogenase (NAD, L-lysine forming)
   H2O + L-saccharopine + NAD -> 2-oxoglutarate + H+ + L-lysine + NADH  (cytoplasm)
   Genes: LYS1

5. 2-methylcitrate dehydratase
   homocitrate <-> but-1-ene-1,2,4-tricarboxylic acid + H2O  (cytoplasm)
   Genes: LYS4
   Note: MetaNetX ID curated (PR #220)

6. homoacontinate hydratase
   but-1-ene-1,2,4-tricarboxylic acid + H2O <-> homoisocitrate  (cytoplasm)
   Genes: ACO2 or LYS4

7. homoisocitrate dehydrogenase
   homoisocitrate + NAD -> 2-oxoadipic acid + CO2 + NADH  (cytoplasm)
   Genes: LYS12
   Note: model.S(606,430) curated (PR #222)

Subsystem: Lysine metabolism